A KEGG organism pathway
Organism: Listeria monocytogenes CFSAN006122 (Prokaryotes > Bacteria > Bacilli > Listeria)
The steps and any description are KEGG's general ones. This genome's genes are matched to them by orthology.

Reaction sequence 1:
1) Chorismate <=> Isochorismate (R01717, EC 5.4.4.2). Catalysed by menaquinone-specific isochorismate synthase: Y193_07305.
2) Isochorismate => 2-Succinyl-5-enolpyruvyl-6-hydroxy-3-cyclohexene-1-carboxylate. Isochorismate + 2-Oxoglutarate <=> 2-Succinyl-5-enolpyruvyl-6-hydroxy-3-cyclohexene-1-carboxylate + CO2 (R08165, EC 2.2.1.9). Catalysed by 2-succinyl-5-enolpyruvyl-6-hydroxy-3-cyclohexene-1-carboxylate synthase: menD (Y193_07310).
3) 2-Succinyl-5-enolpyruvyl-6-hydroxy-3-cyclohexene-1-carboxylate => (1R,6R)-6-Hydroxy-2-succinylcyclohexa-2,4-diene-1-carboxylate. 2-Succinyl-5-enolpyruvyl-6-hydroxy-3-cyclohexene-1-carboxylate <=> (1R,6R)-6-Hydroxy-2-succinylcyclohexa-2,4-diene-1-carboxylate + Pyruvate (R08166, EC 4.2.99.20). Catalysed by 2-succinyl-6-hydroxy-2,4-cyclohexadiene-1-carboxylate synthase: menH (Y193_07315).
4) (1R,6R)-6-Hydroxy-2-succinylcyclohexa-2,4-diene-1-carboxylate => 2-Succinylbenzoate. 2-Succinylbenzoate + H2O <=> (1R,6R)-6-Hydroxy-2-succinylcyclohexa-2,4-diene-1-carboxylate (R04031, EC 4.2.1.113). Catalysed by o-succinylbenzoate synthase: menC (Y193_03110).
5) 2-Succinylbenzoate => 2-Succinylbenzoyl-CoA. ATP + 2-Succinylbenzoate + CoA <=> AMP + Diphosphate + 2-Succinylbenzoyl-CoA (R04030, EC 6.2.1.26). Catalysed by o-succinylbenzoate---CoA ligase: menE (Y193_07325).
6) 2-Succinylbenzoyl-CoA <=> 1,4-Dihydroxy-2-naphthoyl-CoA. 2-Succinylbenzoyl-CoA <=> 1,4-Dihydroxy-2-naphthoyl-CoA + H2O (R07263, EC 4.1.3.36). Catalysed by naphthoate synthase: menB (Y193_07320).
7) 1,4-Dihydroxy-2-naphthoyl-CoA => 1,4-Dihydroxy-2-naphthoate. 1,4-Dihydroxy-2-naphthoyl-CoA + H2O <=> 1,4-Dihydroxy-2-naphthoate + CoA (R07262, EC 3.1.2.28). Catalysed by 1,4-dihydroxy-2-naphthoyl-CoA hydrolase: Y193_03790.
8) 1,4-Dihydroxy-2-naphthoate + all-trans-Polyprenyl diphosphate => Demethylmenaquinol. all-trans-Polyprenyl diphosphate + 1,4-Dihydroxy-2-naphthoate <=> Demethylmenaquinol + Diphosphate + CO2 (R10757, EC 2.5.1.74). Catalysed by 1,4-dihydroxy-2-naphthoate polyprenyltransferase: Y193_07300.
9) Demethylmenaquinol => Menaquinol. Demethylmenaquinol + S-Adenosyl-L-methionine <=> Menaquinol + S-Adenosyl-L-homocysteine (R09736, EC 2.1.1.163). Catalysed by demethylmenaquinone methyltransferase / 2-methoxy-6-polyprenyl-1,4-benzoquinol methylase: menG (Y193_05900).

Further reactions:
  2-Methoxy-6-all-trans-polyprenyl-1,4-benzoquinol => 5-Methoxy-2-methyl-3-(all-trans-polyprenyl)benzene-1,4-diol. S-Adenosyl-L-methionine + 2-Methoxy-6-all-trans-polyprenyl-1,4-benzoquinol <=> S-Adenosyl-L-homocysteine + 5-Methoxy-2-methyl-3-(all-trans-polyprenyl)benzene-1,4-diol (R09737, EC 2.1.1.201). Catalysed by demethylmenaquinone methyltransferase / 2-methoxy-6-polyprenyl-1,4-benzoquinol methylase: menG.
  Phylloquinone => Phylloquinol. Phylloquinone + NADH + H+ <=> Phylloquinol + NAD+ (R03816, EC 1.6.5.2). Catalysed by NAD(P)H dehydrogenase (quinone): Y193_06620; NAD(P)H dehydrogenase (quinone): Y193_13505.
  Menaquinone => Menaquinol. Menaquinone + H+ + NADH <=> Menaquinol + NAD+ (R02964, EC 1.6.5.2). Catalysed by NAD(P)H dehydrogenase (quinone): Y193_06620; NAD(P)H dehydrogenase (quinone): Y193_13505.
  2-Polyprenyl-6-methoxy-1,4-benzoquinone + S-Adenosyl-L-methionine <=> 2-Polyprenyl-3-methyl-6-methoxy-1,4-benzoquinone + S-Adenosyl-L-homocysteine (R08774). Catalysed by demethylmenaquinone methyltransferase / 2-methoxy-6-polyprenyl-1,4-benzoquinol methylase: menG.

The pathway described above: Ubiquinone and other terpenoid-quinone biosynthesis - Listeria monocytogenes CFSAN006122
KEGG pathway lmv00130
Class: Metabolism > Metabolism of cofactors and vitamins

Ubiquinone (UQ), also called coenzyme Q, and plastoquinone (PQ) are electron carriers in oxidative phosphorylation and photosynthesis, respectively. The quinoid nucleus of ubiquinone is derived from the shikimate pathway; 4-hydroxybenzoate is directly formed from chorismate in bacteria, while it can be formed from either chorismate or tyrosine in yeast. The following biosynthesis of terpenoid moiety involves reactions of prenylation, decarboxylation, and three hydroxylations alternating with three methylations. The order of these reactions are somewhat different between bacteria and yeast. Phylloquinone (vitamin K1), menaquinone (vitamin K2), and tocopherol (vitamin E) are fat-soluble vitamins. Phylloquinone is a compound present in all photosynthetic plants serving as a cofactor for photosystem I-mediated electron transport. Menaquinone is an obligatory component of the electron-transfer pathway in bacteria.

Modules complete in this genome:
  Menaquinone biosynthesis, chorismate (+ polyprenyl-PP) => menaquinol (M00116)
